Pathway: Nicotinate and nicotinamide metabolism - Mannheimia varigena USDA-ARS-USMARC-1296
KEGG pathway mvi00760
Organism: Mannheimia varigena USDA-ARS-USMARC-1296 (Prokaryotes > Bacteria > other Gammaproteobacteria > Mannheimia)
Projected from a reference pathway through KEGG orthologs, so not all of it need apply to this organism.
Class: Metabolism > Metabolism of cofactors and vitamins

[Reactions]
- Nicotinate D-ribonucleotide <=> Deamino-NAD+. ATP + Nicotinate D-ribonucleotide <=> Diphosphate + Deamino-NAD+ (R03005, EC 2.7.7.1). Catalysed by HTH-type transcriptional regulator, transcriptional repressor of NAD biosynthesis genes: X808_3260.
- Succinate semialdehyde => Succinate. Succinate semialdehyde + NAD+ + H2O <=> Succinate + NADH + H+ (R00713, EC 1.2.1.16). Catalysed by succinate-semialdehyde dehydrogenase / glutarate-semialdehyde dehydrogenase: X808_1560.
- Succinate semialdehyde => Succinate. Succinate semialdehyde + NADP+ + H2O <=> Succinate + NADPH + H+ (R00714, EC 1.2.1.16, 1.2.1.79). Catalysed by succinate-semialdehyde dehydrogenase / glutarate-semialdehyde dehydrogenase: X808_1560.
- Nicotinate D-ribonucleotide => Nicotinate D-ribonucleoside. Nicotinate D-ribonucleotide + H2O <=> Nicotinate D-ribonucleoside + Orthophosphate (R03346, EC 3.1.3.5). Catalysed by 5'/3'-nucleotidase: X808_18290; 5'-nucleotidase / UDP-sugar diphosphatase: X808_10030.
- Nicotinate D-ribonucleoside <=> Nicotinate. Nicotinate D-ribonucleoside + Orthophosphate <=> Nicotinate + alpha-D-Ribose 1-phosphate + H+ (R02295, EC 2.4.2.1). Catalysed by purine-nucleoside phosphorylase: X808_15450.
- Deamino-NAD+ => Nicotinate D-ribonucleotide. Deamino-NAD+ + H2O <=> AMP + Nicotinate D-ribonucleotide (R03004, EC 3.6.1.22, 3.6.1.9). Catalysed by NAD+ diphosphatase: X808_4110; nucleoside triphosphate diphosphatase: X808_10830.
- NAD+ => Nicotinamide D-ribonucleotide. NAD+ + H2O <=> AMP + Nicotinamide D-ribonucleotide (R00103, EC 3.6.1.22, 3.6.1.9). Catalysed by NAD+ diphosphatase: X808_4110; nucleoside triphosphate diphosphatase: X808_10830.
- Nicotinamide D-ribonucleotide <=> NAD+. ATP + Nicotinamide D-ribonucleotide <=> Diphosphate + NAD+ (R00137, EC 2.7.7.1). Catalysed by HTH-type transcriptional regulator, transcriptional repressor of NAD biosynthesis genes: X808_3260.
- NAD+ => NADP+. ATP + NAD+ <=> ADP + NADP+ (R00104, EC 2.7.1.23). Catalysed by NAD+ kinase: X808_16170.
- NAD+ <=> NADP+. NADPH + NAD+ + H+ <=> NADP+ + NADH + H+ (R13176, EC 7.1.1.1). Catalysed by proton-translocating NAD(P)+ transhydrogenase subunit alpha: X808_7740; proton-translocating NAD(P)+ transhydrogenase subunit beta: X808_7750.
- Nicotinamide D-ribonucleotide <=> Nicotinamide. Nicotinamide D-ribonucleotide + Diphosphate <=> Nicotinamide + 5-Phospho-alpha-D-ribose 1-diphosphate (R01271, EC 2.4.2.12). Catalysed by nicotinamide phosphoribosyltransferase: X808_10450.
- Nicotinamide D-ribonucleotide => Nicotinamide-beta-riboside. Nicotinamide D-ribonucleotide + H2O <=> Nicotinamide-beta-riboside + Orthophosphate (R02323, EC 3.1.3.5). Catalysed by 5'/3'-nucleotidase: X808_18290; 5'-nucleotidase / UDP-sugar diphosphatase: X808_10030.
- Nicotinamide-beta-riboside <=> Nicotinamide. Nicotinamide-beta-riboside + Orthophosphate <=> Nicotinamide + alpha-D-Ribose 1-phosphate (R02294, EC 2.4.2.1). Catalysed by purine-nucleoside phosphorylase: X808_15450.
- Nicotinamide-beta-riboside => Nicotinamide D-ribonucleotide. ATP + Nicotinamide-beta-riboside <=> ADP + Nicotinamide D-ribonucleotide (R02324, EC 2.7.1.22). Catalysed by HTH-type transcriptional regulator, transcriptional repressor of NAD biosynthesis genes: X808_3260.
